Fructose and mannose metabolism - Halodesulfurarchaeum formicicum HSR6
KEGG pathway hhsr00051
Organism: Halodesulfurarchaeum formicicum HSR6 (Prokaryotes > Archaea > Methanobacteriota > Halodesulfurarchaeum)
The steps and any description are KEGG's general ones. This genome's genes are matched to them by orthology.
Class: Metabolism > Carbohydrate metabolism

## Reactions
  D-Mannose 6-phosphate <=> D-Mannose 1-phosphate (R01818, EC 5.4.2.8). Catalysed by phosphomannomutase / phosphoglucomutase: pmu (HSR6_0096).
  D-Fructose 1,6-bisphosphate => D-Fructose 6-phosphate. D-Fructose 1,6-bisphosphate + H2O <=> D-Fructose 6-phosphate + Orthophosphate (R00762, EC 3.1.3.11). Catalysed by fructose-1,6-bisphosphatase I: fbp (HSR6_1197).
  D-Fructose 1,6-bisphosphate <=> D-Glyceraldehyde 3-phosphate. D-Fructose 1,6-bisphosphate <=> Glycerone phosphate + D-Glyceraldehyde 3-phosphate (R01068, EC 4.1.2.13). Catalysed by fructose-bisphosphate aldolase, class I: fba (HSR6_1198); fructose-bisphosphate aldolase / 2-amino-3,7-dideoxy-D-threo-hept-6-ulosonate synthase: fba2 (HSR6_1511).
  D-Glyceraldehyde 3-phosphate <=> Glycerone phosphate (R01015, EC 5.3.1.1). Catalysed by triosephosphate isomerase (TIM): tpiA (HSR6_0929).
  D-Fructose 1-phosphate <=> Glycerone phosphate + D-Glyceraldehyde (R02568, EC 4.1.2.13). Catalysed by fructose-bisphosphate aldolase, class I: fba; fructose-bisphosphate aldolase / 2-amino-3,7-dideoxy-D-threo-hept-6-ulosonate synthase: fba2.
